Organism: Bacteroides sp. 3_1_23
Category: Metabolite Pathway / Metabolic
Propagated by homology from SMP0000974

Summary:
The biosynthesis of isoprenoids starts with a D-glyceraldehyde 3-phosphate interacting with a hydrogen ion through a 1-deoxyxylulose-5-phosphate synthase resulting in a carbon dioxide and 1-Deoxy-D-xylulose. The latter compound then interacts with a hydrogen ion through a NADPH driven 1-deoxy-D-xylulose 5-phosphate reductoisomerase resulting in a NADP and a 2-C-methyl-D-erythritol 4-phosphate. The latter compound then interacts with a cytidine triphosphate and a hydrogen ion through a 4-diphosphocytidyl-2C-methyl-D-erythritol synthase resulting in a pyrophosphate and a 4-(cytidine 5'-diphospho)-2-C-methyl-D-erythritol. The latter compound is then phosphorylated through an ATP driven 4-diphosphocytidyl-2-C-methylerythritol kinase resulting in a release of an ADP, a hydrogen ion and a 2-phospho-4-(cytidine 5'-diphospho)-2-C-methyl-D-erythritol. The latter compound then interacts with a 2C-methyl-D-erythritol 2,4-cyclodiphosphate synthase resulting in the release of a 2-C-methyl-D-erythritol-2,4-cyclodiphosphate resulting in the release of a cytidine monophosphate and 2-C-methyl-D-erythritol-2,4-cyclodiphosphate. The latter compound then interacts with a reduced flavodoxin through a 1-hydroxy-2-methyl-2-(E)-butenyl 4-diphosphate synthase resulting in the release of a water molecule, a hydrogen ion, an oxidized flavodoxin and a 1-hydroxy-2-methyl-2-(E)-butenyl 4-diphosphate. The compound 1-hydroxy-2-methyl-2-(E)-butenyl 4-diphosphate can interact with an NADPH,a hydrogen ion through a 1-hydroxy-2-methyl-2-(E)-butenyl 4-diphosphate reductase resulting in a NADP, a water molecule and either a Dimethylallylpyrophosphate or a Isopentenyl pyrophosphate. These two last compounds can be are isomers that can be produced through a isopentenyl diphosphate isomerase. Dimethylallylpyrophosphate interacts with the isopentenyl pyrophosphate through a geranyl diphosphate synthase / farnesyl diphosphate synthase resulting in a pyrophosphate and a geranyl--PP. The latter compound interacts with a Isopentenyl pyrophosphate through a geranyl diphosphate synthase / farnesyl diphosphate synthase resulting in the release of a pyrophosphate and a farnesyl pyrophosphate. The latter compound interacts with isopentenyl pyrophosphate either through a undecaprenyl diphosphate synthase resulting in a release of a pyrophosphate and a di-trans,octa-cis-undecaprenyl diphosphate or through a octaprenyl diphosphate synthase resulting in a pyrophosphate and an octaprenyl diphosphate

Pathway: Secondary Metabolites: Methylerythritol Phosphate and Polyisoprenoid Biosynthesis (SMP0446460)